Novobiocin biosynthesis in Flavobacterium johnsoniae (strain ATCC 17061 / DSM 2064 / UW101)
Subsystem of Path2Models BMID000000140637, a genome-scale metabolic model of Flavobacterium johnsoniae (strain ATCC 17061 / DSM 2064 / UW101). It holds 2 reactions and 6 genes.
The model assigns no subsystems; reactions are grouped by the KEGG pathway of their KEGG reaction, so a group may be only a fragment of its pathway. Arrows are two-way because the pipeline did not curate directions.

reaction | equation | compartment | EC | gene rule | PMID
MNXR32524_i: L-tyrosine:2-oxoglutarate aminotransferase | 2-oxoglutarate + L-tyrosine zwitterion ⇌ 3-(4-hydroxyphenyl)pyruvate + L-glutamate | intracellular | 2.6.1.1, 2.6.1.5, 2.6.1.57, 2.6.1.9 | FJOH_RS09055 or FJOH_RS11825 or FJOH_RS01170 or hisC | -
MNXR4402_i: Prephenate:NAD+ oxidoreductase(decarboxylating) | prephenate + NAD(+) ⇌ NADH(2-) + CO(2) + 3-(4-hydroxyphenyl)pyruvate | intracellular | 1.3.1.12, 1.3.1.43, 1.3.1.52 | FJOH_RS02725 or MetaCyc_GIXN_534_MONOMER | -